Valine, leucine and isoleucine degradation in Slackia heliotrinireducens DSM 20476
Subsystem of . (ModelSEED/MicrobiomeNotebooks), a genome-scale metabolic model of Slackia heliotrinireducens DSM 20476. It holds 4 reactions and 2 genes.
The model file names no subsystems; reactions are grouped by the subsystem or pathway that their identifiers have in BiGG, VMH, KEGG or MetaCyc, so a group may be only a fragment of its pathway.

reaction | equation | compartment | EC | gene rule | PMID
(2S,3S)-3-hydroxy-2-methylbutanoyl-CoA:NAD+ oxidoreductase | NAD + 2-methyl-3-hydroxy-butyryl-CoA <=> NADH + H+ + 2-Methylacetoacetyl-CoA | cytosol | 1.1.1.178, 1.1.1.35 | LHPBBO_10520 | -
L-Isoleucine:2-oxoglutarate aminotransferase | 2-Oxoglutarate + L-Isoleucine <=> L-Glutamate + 3MOP | cytosol | 2.6.1.42 | LHPBBO_05400 | -
L-Valine:2-oxoglutarate aminotransferase | 2-Oxoglutarate + L-Valine <=> L-Glutamate + 3-Methyl-2-oxobutanoate | cytosol | 2.6.1.42, 2.6.1.6 | LHPBBO_05400 | -
L-Leucine:2-oxoglutarate aminotransferase | 2-Oxoglutarate + L-Leucine <=> L-Glutamate + 4MOP | cytosol | 2.6.1.42, 2.6.1.6, 2.6.1.67 | LHPBBO_05400 | -

Genes: LHPBBO_10520, LHPBBO_05400